YH_bin_27_pep (JianfengLiu1/Biohydrogen_GEMs_iMeta): Pentose phosphate pathway
Organism: an organism or community that the file does not name
9 reactions and 6 genes.
The model file names no subsystems; reactions are grouped by the subsystem or pathway that their identifiers have in BiGG, VMH, KEGG or MetaCyc, so a group may be only a fragment of its pathway.

1. Glucose 6 phosphate isomerase, EC 5.1.3.15, 5.3.1.9
   D-Glucose 6-phosphate <-> Beta D glucose 6 phosphate  (cytosol)
   Genes: YH_bin_27_GM000522

2. Ribose-5-phosphate isomerase, EC 5.3.1.6
   Alpha-D-Ribose 5-phosphate <-> D-Ribulose 5-phosphate  (cytosol)
   Genes: YH_bin_27_GM000335

3. Ribulose 5-phosphate 3-epimerase, EC 5.1.3.1
   D-Ribulose 5-phosphate <-> D-Xylulose 5-phosphate  (cytosol)
   Genes: YH_bin_27_GM000154

4. Transketolase, EC 2.2.1.1
   Alpha-D-Ribose 5-phosphate + D-Xylulose 5-phosphate <-> Glyceraldehyde 3-phosphate + Sedoheptulose 7-phosphate  (cytosol)
   Genes: YH_bin_27_GM000132

5. Transaldolase, EC 2.2.1.2
   Glyceraldehyde 3-phosphate + Sedoheptulose 7-phosphate <-> D-Erythrose 4-phosphate + D-Fructose 6-phosphate  (cytosol)
   Genes: YH_bin_27_GM001920

6. Sedoheptulose 1,7-bisphosphate D-glyceraldehyde-3-phosphate-lyase, EC 4.1.2.13
   Sedoheptulose 1,7-bisphosphate <-> Dihydroxyacetone phosphate + D-Erythrose 4-phosphate  (cytosol)

7. Transketolase, EC 2.2.1.1
   D-Erythrose 4-phosphate + D-Xylulose 5-phosphate <-> D-Fructose 6-phosphate + Glyceraldehyde 3-phosphate  (cytosol)
   Genes: YH_bin_27_GM000132

8. Phosphofructokinase (s7p), EC 2.7.1.11
   ATP + Sedoheptulose 7-phosphate -> ADP + H+ + Sedoheptulose 1,7-bisphosphate  (cytosol)
   Genes: YH_bin_27_GM000203

9. Phosphogluconate dehydrogenase, EC 1.1.1.351, 1.1.1.44
   6-Phospho-D-gluconate + Nicotinamide adenine dinucleotide phosphate -> CO2 + Nicotinamide adenine dinucleotide phosphate - reduced + D-Ribulose 5-phosphate  (cytosol)

Genes: YH_bin_27_GM000522, YH_bin_27_GM000203, YH_bin_27_GM000154, YH_bin_27_GM000335, YH_bin_27_GM001920, YH_bin_27_GM000132